L_lactis_310 (DriesClose/Validation-PaRMMoSaHN): bile acids deconjugation
Organism: an organism or community that the file does not name
6 reactions and 1 gene.

reaction | equation | compartment | EC | gene rule | PMID
Taurocholate amidohydrolase | H2O + Taurocholate -> Taurine + Cholate | extracellular space | 3.5.1.74 | MAHDIM_10435 | -
Glycochenodeoxycholate amidohydrolase | H2O + Glycochenodeoxycholate -> Glycine + Chenodiol | extracellular space | 3.5.1.24 | MAHDIM_10435 | -
chenodeoxycholoyltaurine amidohydrolase | H2O + Taurochenodeoxycholate -> Taurine + Chenodiol | extracellular space | 3.5.1.74 | MAHDIM_10435 | -
Glycodeoxycholate amidohydrolase | H2O + Glycodeoxycholate <-> Glycine + Deoxycholate | cytosol | 3.5.1.24 | MAHDIM_10435 | -
Taurodeoxycholate amidohydrolase | H2O + Taurodeoxycholate <-> Taurine + Deoxycholate | cytosol | 3.5.1.74 | MAHDIM_10435 | -
Glycocholate amidohydrolase | H2O + Glycocholate -> Cholate + Glycine | extracellular space | 3.5.1.24 | MAHDIM_10435 | -